BC (cumbof/muODE): L-cysteine degradation II
Organism: an organism or community that the file does not name
7 reactions and 5 genes.

1. L-cystathionine cysteine-lyase (deaminating; 2-oxobutanoate-forming) (rxn00742_c0), EC 4.4.1.1, 4.4.1.28
   H2O + Cystathionine → NH3 + 2-Oxobutyrate + L-Cysteine  (cytosol)
   Genes: CP022412_2_1285 or CP022412_2_1404 or CP022412_2_3005 or CP022412_2_3471 or CP022412_2_3586

2. L-Cysteine hydrogen-sulfide-lyase (deaminating; pyruvate-forming) (rxn00566_c0), EC 4.4.1.1, 4.4.1.28
   H2O + L-Cysteine → Pyruvate + H+ + NH3 + H2S  (cytosol)
   Genes: CP022412_2_1285 or CP022412_2_1404 or CP022412_2_3005 or CP022412_2_3471 or CP022412_2_3586

3. L-Cystine L-Cysteine-lyase (deaminating) (rxn01735_c0), EC 4.4.1.1, 4.4.1.28
   H2O + L-Cystine ⇌ Pyruvate + NH3 + Thiocysteine  (cytosol)
   Genes: CP022412_2_1285 or CP022412_2_1404 or CP022412_2_3005 or CP022412_2_3471 or CP022412_2_3586

4. Selenomethionine methanethiol-lyase (deaminating) (rxn03263_c0), EC 4.4.1.1, 4.4.1.28
   H2O + Selenomethionine ⇌ NH3 + 2-Oxobutyrate + Methaneselenol  (cytosol)
   Genes: CP022412_2_1285 or CP022412_2_1404 or CP022412_2_3005 or CP022412_2_3471 or CP022412_2_3586

5. Selenocystathionine Lysteine-lyase (deaminating) (rxn03374_c0), EC 4.4.1.1, 4.4.1.28
   H2O + Selenocystathionine ⇌ NH3 + 2-Oxobutyrate + Selenocysteine  (cytosol)
   Genes: CP022412_2_1285 or CP022412_2_1404 or CP022412_2_3005 or CP022412_2_3471 or CP022412_2_3586

6. 2-Aminobut-2-enoate aminohydrolase (spontaneous) (rxn14167_c0), EC 4.4.1.1, 4.4.1.28
   H2O + 2-Aminobut-2-enoate → NH3 + 2-Oxobutyrate  (cytosol)
   Genes: CP022412_2_1285 or CP022412_2_1404 or CP022412_2_3005 or CP022412_2_3471 or CP022412_2_3586

7. 2-iminopropanoate deaminase (rxn44493_c0), EC 3.5.99.10
   H2O + 2-iminiopropanoate → Pyruvate + NH3  (cytosol)

Genes: CP022412_2_1285, CP022412_2_1404, CP022412_2_3005, CP022412_2_3471, CP022412_2_3586